Bacteroides_thetaiotaomicron_VPI-5482_SEED_model (mikacashman/CallingApp): Citrate cycle (TCA cycle)
Organism: Bacteroides thetaiotaomicron
9 reactions and 9 genes.
The model file names no subsystems; reactions are grouped by the subsystem or pathway that their identifiers have in BiGG, VMH, KEGG or MetaCyc, so a group may be only a fragment of its pathway.

- NADP + Isocitrate <=> H+ + Oxalosuccinate + NADPH in the cytosol_0. Isocitrate:NADP+ oxidoreductase (decarboxylating) (EC 1.1.1.42), encoded by kb|g.436.peg.1256.
- H+ + Oxalosuccinate => CO2 + 2-Oxoglutarate in the cytosol_0. Oxalosuccinate:NADP+ oxidoreductase (decarboxylating) (EC 1.1.1.42, 4.1.1.-), encoded by kb|g.436.peg.1256.
- L-Malate + NAD <=> H+ + Oxaloacetate + NADH in the cytosol_0. (S)-malate:NAD+ oxidoreductase (EC 1.1.1.299, 1.1.1.37), encoded by kb|g.436.peg.1814 or kb|g.436.peg.3355.
- Oxaloacetate + H2O + Acetyl-CoA => Citrate + H+ + CoA in the cytosol_0. Citrate oxaloacetate-lyase ((pro-3S)-CH2COO- -> acetyl-CoA) (EC 2.3.3.1, 2.3.3.16, 2.3.3.3), encoded by kb|g.436.peg.1117.
- Citrate <=> cis-Aconitate + H2O in the cytosol_0. citrate hydro-lyase (EC 4.2.1.3, 4.2.1.4), encoded by unknown gene and kb|g.436.peg.1529.
- Isocitrate <=> cis-Aconitate + H2O in the cytosol_0. isocitrate hydro-lyase (EC 4.2.1.3), encoded by unknown gene and kb|g.436.peg.1529.
- ATP + Pyruvate + H2CO3 <=> H+ + Oxaloacetate + Phosphate + ADP in the cytosol_0. Pyruvate:carbon-dioxide ligase (ADP-forming) (EC 6.4.1.1), encoded by kb|g.436.peg.464.
- L-Malate <=> H2O + Fumarate in the cytosol_0. (S)-Malate hydro-lyase (EC 4.2.1.2), encoded by kb|g.436.peg.1976.
- Succinate + ATP + CoA <=> Succinyl-CoA + Phosphate + ADP in the cytosol_0. Succinate:CoA ligase (ADP-forming) (EC 6.2.1.5), encoded by kb|g.436.peg.4254 and kb|g.436.peg.4069.